Glycolysis/gluconeogenesis in Pseudomonas putida F1
Subsystem of AGORA 1.03 Pseudomonas putida F1, a genome-scale metabolic model of Pseudomonas putida F1. It holds 31 reactions and 49 genes.

1. alcohol dehydrogenase (ethanol) (ALCD2x), EC 1.1.1.1, 1.1.1.71
   ethanol + Nicotinamide adenine dinucleotide ⇌ acetaldehyde + proton + Nicotinamide adenine dinucleotide - reduced  (cytosol)
   Genes: (g.1033.peg.1120 or g.1033.peg.1646 or g.1033.peg.2752 or g.1033.peg.3292 or g.1033.peg.4095 or g.1033.peg.2916) or (g.1033.peg.1646 or g.1033.peg.1120 or g.1033.peg.2916 or g.1033.peg.4095 or g.1033.peg.2752 or g.1033.peg.3292)

2. Aldehyde Dehydrogenase (Acetaldehyde, NAD) (ALDD2x), EC 1.2.1.3, 1.2.1.5
   acetaldehyde + Water + Nicotinamide adenine dinucleotide → acetate + 2 proton + Nicotinamide adenine dinucleotide - reduced  (cytosol)
   Genes: g.1033.peg.5141 or g.1033.peg.2677 or g.1033.peg.2961 or g.1033.peg.1999 or g.1033.peg.2304 or g.1033.peg.4342 or g.1033.peg.1479 or g.1033.peg.4910 or g.1033.peg.1247

3. Acetyl Coenzyme A Synthetase (ACS), EC 6.2.1.1
   acetate + ATP + Coenzyme A → Acetyl-CoA + AMP + Diphosphate  (cytosol)
   Genes: 351746.4.peg.387

4. pyruvate dehydrogenase (dihydrolipoamide) reversible (PDHbr), EC 2.3.1.12, 2.3.1.168
   S-Acetyldihydrolipoamide + Coenzyme A ⇌ Acetyl-CoA + dihydrolipoamide  (cytosol)
   Genes: g.1033.peg.2630 or g.1033.peg.4352

5. pyruvate dehydrogenase (dihydrolipoamide dehydrogenase) (PDHc)
   dihydrolipoamide + Nicotinamide adenine dinucleotide → proton + lipoamide + Nicotinamide adenine dinucleotide - reduced  (cytosol)
   Genes: g.1033.peg.55 or g.1033.peg.4870 or g.1033.peg.58 or g.1033.peg.58

6. pyruvate dehydrogenase (lipoamide) (PDHa), EC 1.2.4.1
   proton + lipoamide + pyruvate → S-Acetyldihydrolipoamide + carbon dioxide  (cytosol)

7. aldehyde dehydrogenase D glyceraldehyde NAD (ALDD8x)
   D-Glyceraldehyde + Water + Nicotinamide adenine dinucleotide → D-glycerate + 2 proton + Nicotinamide adenine dinucleotide - reduced  (cytosol)
   Genes: g.1033.peg.4342 or g.1033.peg.4910 or g.1033.peg.1479 or g.1033.peg.1247 or g.1033.peg.2304 or g.1033.peg.1999 or g.1033.peg.2961 or g.1033.peg.2677 or g.1033.peg.5141

8. Enolase (ENO), EC 4.2.1.11
   D-Glycerate 2-phosphate ⇌ Water + Phosphoenolpyruvate  (cytosol)
   Genes: 351746.4.peg.1825 or 351746.4.peg.4112

9. Pyruvate Kinase (PYK), EC 2.7.1.40
   ADP + proton + Phosphoenolpyruvate → ATP + pyruvate  (cytosol)
   Genes: g.1033.peg.890 or g.1033.peg.3596 or g.1033.peg.312

10. L-Lactate Dehydrogenase (LDH_L), EC 1.1.1.27
   (S)-lactate + Nicotinamide adenine dinucleotide ⇌ proton + Nicotinamide adenine dinucleotide - reduced + pyruvate  (cytosol)
   Genes: g.1033.peg.4003 or g.1033.peg.4003

11. phosphoenolpyruvate synthase (PPS), EC 2.7.9.2
   ATP + Water + pyruvate → AMP + 2 proton + Phosphoenolpyruvate + hydrogenphosphate  (cytosol)
   Genes: g.1033.peg.3136

12. fructose-1-phosphate kinase (FRUK), EC 2.7.1.56
   ATP + D-Fructose 1-phosphate → ADP + D-Fructose 1,6-bisphosphate + proton  (cytosol)
   Genes: 351746.4.peg.803

13. Fructose-Bisphosphate Aldolase (FBA), EC 4.1.2.13
   D-Fructose 1,6-bisphosphate ⇌ Dihydroxyacetone phosphate + Glyceraldehyde 3-phosphate  (cytosol)
   Genes: 351746.4.peg.4776

14. Triose-Phosphate Isomerase (TPI), EC 5.3.1.1
   Dihydroxyacetone phosphate ⇌ Glyceraldehyde 3-phosphate  (cytosol)
   Genes: 351746.4.peg.4524

15. Glyceraldehyde-3-Phosphate Dehydrogenase (GAPD), EC 1.2.1.12, 1.2.1.59
   Glyceraldehyde 3-phosphate + Nicotinamide adenine dinucleotide + hydrogenphosphate ⇌ 3-Phospho-D-glyceroyl phosphate + proton + Nicotinamide adenine dinucleotide - reduced  (cytosol)
   Genes: 351746.4.peg.1031 or 351746.4.peg.2283

16. Diphosphoglyceromutase (DPGM), EC 5.4.2.4
   3-Phospho-D-glyceroyl phosphate ⇌ 2,3-bisphosphonato-D-glycerate(5-) + proton  (cytosol)
   Genes: g.1033.peg.4893

17. D-Glyceraldehyde-3-phosphate:NADP+ oxidoreductase(phosphorylating) (GAPD_NADP)
   Glyceraldehyde 3-phosphate + Nicotinamide adenine dinucleotide phosphate + hydrogenphosphate ⇌ 3-Phospho-D-glyceroyl phosphate + proton + Nicotinamide adenine dinucleotide phosphate - reduced  (cytosol)
   Genes: 351746.4.peg.2283 or 351746.4.peg.3540

18. Phosphoglycerate Kinase (PGK), EC 2.7.2.3
   3-Phospho-D-glycerate + ATP ⇌ 3-Phospho-D-glyceroyl phosphate + ADP  (cytosol)
   Genes: 351746.4.peg.4779

19. Fructose-Bisphosphatase (FBP), EC 3.1.3.11
   D-Fructose 1,6-bisphosphate + Water → D-Fructose 6-phosphate + hydrogenphosphate  (cytosol)
   Genes: 351746.4.peg.4857

20. beta-D-Glucose 6-phosphate ketol-isomerase (G6PI3), EC 5.3.1.9
   beta-D-glucose 6-phosphate ⇌ D-Fructose 6-phosphate  (cytosol)
   Genes: g.1033.peg.4354

21. Phosphofructokinase (PFK), EC 2.7.1.11
   ATP + D-Fructose 6-phosphate → ADP + D-Fructose 1,6-bisphosphate + proton  (cytosol)

22. Glucose-6-Phosphate Isomerase (PGI), EC 5.3.1.9
   D-Glucose 6-phosphate ⇌ D-Fructose 6-phosphate  (cytosol)
   Genes: 351746.4.peg.4509

23. aldose 1-epimerase (glucose), reversible (GALM1r)
   beta D-glucose ⇌ D-glucose  (cytosol)
   Genes: g.1033.peg.842 or g.1033.peg.4947 or g.1033.peg.907

24. Hexokinase (D-Glucose:ATP) (HEX1), EC 2.7.1.1, 2.7.1.2
   ATP + D-glucose → ADP + D-Glucose 6-phosphate + proton  (cytosol)
   Genes: 351746.4.peg.1033

25. alpha-D-Glucose 6-phosphate ketol-isomerase (G6PI), EC 5.1.3.15, 5.3.1.9
   D-Glucose 6-phosphate ⇌ beta-D-glucose 6-phosphate  (cytosol)
   Genes: g.1033.peg.4354

26. phosphoglucomutase (PGMT2)
   beta D-Glucose 1-phosphate ⇌ beta-D-glucose 6-phosphate  (cytosol)
   Genes: g.1033.peg.1221 or g.1033.peg.1221

27. Phosphoglucomutase (PGMT), EC 5.4.2.2, 5.4.2.5, 5.4.2.8
   D-Glucose 1-phosphate ⇌ D-Glucose 6-phosphate  (cytosol)
   Genes: (g.1033.peg.1202 or g.1033.peg.4893) or g.1033.peg.1221

28. ATPD-glucose 6-phosphotransferase (HEXb)
   ATP + beta D-glucose → ADP + beta-D-glucose 6-phosphate + proton  (cytosol)
   Genes: g.1033.peg.76

29. Phosphoenolpyruvate Carboxykinase (GTP) (PEPCK)
   GTP + Oxaloacetate → carbon dioxide + GDP + Phosphoenolpyruvate  (cytosol)
   Genes: g.1033.peg.4615

30. Phosphofructokinase (PFK_2), EC 2.7.1.11, 2.7.1.144, 2.7.1.56
   ATP + D-Tagatose 6-phosphate → ADP + proton + D-Tagatose 1,6-biphosphate  (cytosol)
   Genes: unknown gene and g.1033.peg.5303

31. Phosphoglycerate Mutase (PGM), EC 5.4.2.1, 5.4.2.11, 5.4.2.12
   D-Glycerate 2-phosphate ⇌ 3-Phospho-D-glycerate  (cytosol)
   Genes: 351746.4.peg.4872

Genes: 351746.4.peg.387, g.1033.peg.1120, g.1033.peg.1646, g.1033.peg.2752, g.1033.peg.3292, g.1033.peg.4095, g.1033.peg.2916, g.1033.peg.5141, g.1033.peg.2677, g.1033.peg.2961, g.1033.peg.1999, g.1033.peg.2304, g.1033.peg.4342, g.1033.peg.1479, g.1033.peg.4910, g.1033.peg.1247, g.1033.peg.4893, 351746.4.peg.1825, 351746.4.peg.4112, 351746.4.peg.4776, 351746.4.peg.4857, 351746.4.peg.803, g.1033.peg.4354, g.1033.peg.842, g.1033.peg.4947, g.1033.peg.907, 351746.4.peg.1031, 351746.4.peg.2283, 351746.4.peg.3540, 351746.4.peg.1033, g.1033.peg.76, g.1033.peg.4003, g.1033.peg.2630, g.1033.peg.4352, g.1033.peg.55, g.1033.peg.4870, g.1033.peg.58, g.1033.peg.4615, g.1033.peg.5303, 351746.4.peg.4509, 351746.4.peg.4779, 351746.4.peg.4872, g.1033.peg.1202, g.1033.peg.1221, g.1033.peg.3136, g.1033.peg.890, g.1033.peg.3596, g.1033.peg.312, 351746.4.peg.4524